Gut microbiome atlas model msp_0762: Pyruvate metabolism
Organism: Ruminococcaceae bacterium UBA1821 / [Clostridium] sp. CAG:678 (metagenomic species pangenome msp_0762)
8 reactions.
The model file names no subsystems; reactions are grouped by the subsystem or pathway that their identifiers have in BiGG, VMH, KEGG or MetaCyc, so a group may be only a fragment of its pathway.

- PPi + AMP + Phosphoenolpyruvate -> ATP + Phosphate + Pyruvate + H+ in the cytosol. ATP:pyruvate,orthophosphate phosphotransferase (EC 2.7.9.1), no gene assigned.
- CoA + Pyruvate -> Acetyl-CoA + Formate in the cytosol. Acetyl-CoA:formate C-acetyltransferase (EC 2.3.1.54), no gene assigned.
- NAD + L-Malate <-> NADH + CO2 + Pyruvate in the cytosol. (S)-Malate:NADP+ oxidoreductase(oxaloacetate-decarboxylating) (EC 1.1.1.38, 1.1.1.39, 1.1.1.40, 4.1.1.3), no gene assigned.
- NADP + L-Malate <-> NADPH + CO2 + Pyruvate in the cytosol. (S)-Malate:NADP+ oxidoreductase(oxaloacetate-decarboxylating) (EC 1.1.1.38, 1.1.1.39, 1.1.1.40, 4.1.1.3), no gene assigned.
- Oxaloacetate + H+ -> CO2 + Pyruvate in the cytosol. Oxaloacetate carboxy-lyase (EC 4.1.1.3), no gene assigned.
- H2O + (R)-S-Lactoylglutathione -> GSH + H+ + D-Lactate in the cytosol. S-(2-Hydroxyacyl)glutathione hydrolase (EC 3.1.2.6), no gene assigned.
- Phosphoenolpyruvate + NDP -> Pyruvate + NTP in the cytosol. NTP:pyruvate O2-phosphotransferase (EC 2.7.1.40), no gene assigned.
- (R)-S-Lactoylglutathione -> GSH + 2-Oxopropanal in the cytosol. (R)-S-Lactoylglutathione methylglyoxal-lyase (isomerizing) (EC 4.4.1.5), no gene assigned.